MM130.1 (migp11/consistency-analysis): Glycolate, glyoxylate interconversions
Organism: an organism or community that the file does not name
7 reactions and 1 gene.

1. glycolaldehyde:NAD+ oxidoreductase (rxn00979), EC 1.2.1.21
   Glycolaldehyde + H2O + NAD -> NADH + Glycolate + 2 H+  (cytosol)
   Genes: GENE

2. Glycolate:NADP+ oxidoreductase (rxn00324), EC 1.1.1.79
   NADP + Glycolate <-> H+ + Glyoxalate + NADPH  (cytosol)
   Genes: GENE

3. Glycolate:NAD+ oxidoreductase (rxn00512), EC 1.1.1.26
   NAD + Glycolate <-> NADH + H+ + Glyoxalate  (cytosol)
   Genes: GENE

4. (S)-2-Hydroxy-acid:oxygen 2-oxidoreductase (rxn00333), EC 1.1.3.15
   O2 + Glycolate -> H2O2 + Glyoxalate  (cytosol)
   Genes: GENE

5. 2-Phosphoglycolate phosphohydrolase (rxn00980), EC 3.1.3.18
   2-Phosphoglycolate + H2O -> Phosphate + H+ + Glycolate  (cytosol)
   Genes: GENE

6. D-Glycerate:NADP+ 2-oxidoreductase (rxn01011), EC 1.1.1.26
   Glycerate + NAD <-> NADH + Hydroxypyruvate + H+  (cytosol)
   Genes: GENE

7. D-Glycerate:NADP+ 2-oxidoreductase (rxn01013), EC 1.1.1.79
   NADP + Glycerate <-> NADPH + Hydroxypyruvate + H+  (cytosol)
   Genes: GENE